Organism: Escherichia coli
Category: Metabolic

Summary:
Phospholipids are membrane components in E. coli. The major phospholipids of E. coli are phosphatidylethanolamine, phosphatidylglycerol and cardiolipin. All phospholipids contain sn-glycerol-3-phosphate esterified with fatty acids at the sn-1 and sn-2 positions. The reaction starts from a glycerone phosphate (dihydroxyacetone phosphate) produced in glycolysis. The glycerone phosphate is transformed to a sn-glycerol 3-phosphate (glycerol 3 phosphate) by NADPH driven glycerol-3-phosphate dehydrogenase. Sn-glycerol 3-phosphate is transformed to a 1-acyl-sn-glycerol 3-phosphate(1-oleyl-2-lyso-phosphatidate , 1-palmitoylglycerol 3-phosphate , 1-stearoyl-sn-glycerol 3-phosphate). This can be achieve by a sn-glycerol-3-phosphate 1-0-acyltransferase that interacts either with a long-chain acyl-CoA or with an acyl-[acp]. The 1-acyl-sn-glycerol 3-phosphate is transformed into a 1,2-diacyl-sn-glycerol 3-phosphate through a 1-acylglycerol-3-phosphate O-acyltransferase. This compound is then converted into a CPD-diacylglycerol through a CTP (phosphatidate cytididyltransferase. CPD-diacylglycerol can be transformed either to a L-1-phosphatidylserine or a L-1-phosphatidylglycerol-phosphate through a phosphatidylserine synthase or a phosphatidylglycerophosphate synthase respectively. The L-1-phosphatidylserine transforms into L-1-phosphatidylethanolamine through a phosphatidylserine decarboxylase, o the other hand L-1-phosphatidylglycerol-phosphate gets transformed into a L-1-phosphatidyl-glycerol through a phosphatidylglycerophosphatase. These 2 products combines produce a cardiolipin and a ethanolamine. The L-1 phosphatidyl-glycerol can also interact with cardiolipin synthase resulting in a glycerol and a cardiolipin.

References:
PMID 26443744

Pathway: Phospholipid Biosynthesis CL(12:0/12:0/16:1(11Z)/22:1(9Z)) (PW757511)